Sphingolipid metabolism in Yarrowia lipolytica
Subsystem of Genome-scale model of Yarrowia lipolytica W29 (yhong075-sketch/iyali26_gem), a genome-scale metabolic model of Yarrowia lipolytica. It holds 105 reactions and 16 genes.

1. IPS phospholipase C (R427)
   H2O + mannosylinositol phosphorylceramide A (C24) -> ceramide-1-(C24) + mannose-1D-myo-inositol 1-phosphate  (endoplasmic reticulum)
   Genes: YALI1_D23128g [YALI1D23128g]

2. ceramide-1 hydroxylase (24C) (R198)
   H+_p+1 + NADPH + ceramide-1-(C24) + oxygen -> NADP(+)_C21H28N7O17P3 + ceramide-2-(C24) + H2O  (endoplasmic reticulum)
   Genes: YALI1_E20626g [YALI1E20626g]

3. ceramide-3 synthase (24C) (R206), EC 1.-.-.-
   H+_p+1 + NADPH + oxygen + ceramide-2-(C24) -> NADP(+)_C21H28N7O17P3 + H2O + ceramide-3-(C24)  (endoplasmic reticulum)
   Genes: YALI1_F17082g [YALI1F17082g]

4. ceramide-4 synthase (24C) (R208), EC 1.-.-.-
   H+_p+1 + NADPH + oxygen + ceramide-3-(C24) -> NADP(+)_C21H28N7O17P3 + H2O + ceramide-4-(C24)  (endoplasmic reticulum)
   Genes: YALI1_F17082g [YALI1F17082g]

5. dihydroceramidase (R269)
   ceramide-2-(C24) + H2O -> phytosphingosine + lignoceric acid  (endoplasmic reticulum)
   Genes: YALI1_D25664g [YALI1D25664g]

6. ceramide-2 synthase (24C) (R204)
   tetracosanoyl-CoA + phytosphingosine -> CoA + ceramide-2-(C24)  (endoplasmic reticulum)
   Genes: YALI1_F09542g [YALI1F09542g]

7. ceramide-2 synthase (26C) (R205), EC 2.3.1.24
   hexacosanoyl-CoA + phytosphingosine -> CoA + ceramide-2-(C26)  (endoplasmic reticulum)
   Genes: YALI1_F09542g [YALI1F09542g]

8. ceramide-3 synthase (26C) (R207), EC 1.-.-.-
   H+_p+1 + NADPH + oxygen + ceramide-2-(C26) -> NADP(+)_C21H28N7O17P3 + H2O + ceramide-3-(C26)  (endoplasmic reticulum)
   Genes: YALI1_F17082g [YALI1F17082g]

9. ceramide-4 synthase (26C) (R209), EC 1.-.-.-
   H+_p+1 + NADPH + oxygen + ceramide-3-(C26) -> NADP(+)_C21H28N7O17P3 + H2O + ceramide-4-(C26)  (endoplasmic reticulum)
   Genes: YALI1_F17082g [YALI1F17082g]

10. dihydroceramidase (R270)
   ceramide-2-(C26) + H2O -> phytosphingosine + cerotic acid  (endoplasmic reticulum)
   Genes: YALI1_D25664g [YALI1D25664g]

11. phytoceramidase (R661), EC 3.5.1.23
   phytosphingosine + lignoceric acid -> ceramide-2-(C24) + H2O  (endoplasmic reticulum)
   Genes: YALI1_D25664g [YALI1D25664g]

12. phytoceramidase (R662), EC 3.5.1.23
   phytosphingosine + cerotic acid -> ceramide-2-(C26) + H2O  (endoplasmic reticulum)
   Genes: YALI1_D25664g [YALI1D25664g]

13. sphingolipid long chain base kinase (phytosphingosine) (R733), EC 2.7.1.91
   phytosphingosine + ATP -> phytosphingosine 1-phosphate + ADP  (endoplasmic reticulum)
   Genes: YALI1_B14826g [YALI1B14826g]

14. Phytosphingosine phosphate lyase (R663), EC 4.1.2.27
   phytosphingosine 1-phosphate -> 2-hydroxyhexadecanal + O-phosphoethanolamine + H+_p+1  (endoplasmic reticulum)
   Genes: COBRAProtein583 [YALI1E33285g]

15. 3-dehydrosphinganine reductase (R37), EC 1.1.1.102
   3-ketosphinganine + H+_p+1 + NADPH -> NADP(+)_C21H28N7O17P3 + sphinganine  (endoplasmic reticulum)
   Genes: COBRAProtein42 [YALI1B22883g]

16. ceramide-1 synthase (24C) (R202)
   sphinganine + tetracosanoyl-CoA -> CoA + ceramide-1-(C24) + H+_p+1  (endoplasmic reticulum)
   Genes: YALI1_F09542g [YALI1F09542g]

17. ceramide-1 hydroxylase (24C) (R199), EC 1.-.-.-
   H+_p+1 + NADPH + ceramide-1-(C24) + oxygen -> NADP(+)_C21H28N7O17P3 + H2O + ceramide-2'-(C24)  (endoplasmic reticulum)
   Genes: YALI1_F17082g [YALI1F17082g]

18. ceramide-1 hydroxylase (26C) (R200)
   H+_p+1 + NADPH + oxygen + ceramide-1-(C26) -> NADP(+)_C21H28N7O17P3 + H2O + ceramide-2-(C26)  (endoplasmic reticulum)
   Genes: YALI1_E20626g [YALI1E20626g]

19. ceramide-1 hydroxylase (26C) (R201), EC 1.-.-.-
   H+_p+1 + NADPH + oxygen + ceramide-1-(C26) -> NADP(+)_C21H28N7O17P3 + H2O + ceramide-2'-(C26)  (endoplasmic reticulum)
   Genes: YALI1_F17082g [YALI1F17082g]

20. dihydroceramidase (R267)
   sphinganine + lignoceric acid <-> ceramide-1-(C24) + H2O + H+_p+1  (endoplasmic reticulum)
   Genes: YALI1_D25664g [YALI1D25664g]

21. dihydroceramidase (R268)
   sphinganine + cerotic acid <-> ceramide-1-(C26) + H2O + H+_p+1  (endoplasmic reticulum)
   Genes: YALI1_D25664g [YALI1D25664g]

22. serine palmitotransferase (R722), EC 2.3.1.50
   palmitoyl-CoA + L-serine + H+_p+1 -> 3-ketosphinganine + CoA + CO2  (endoplasmic reticulum)
   Genes: YALI1_C04265g [YALI1C04265g] and YALI1_F20637g [YALI1F20637g]

23. sphingoid base-phosphate phosphatase (sphinganine 1-phosphatase) (R732), EC 3.1.3.4, 3.1.3.-
   H2O + sphinganine 1-phosphate + H+_p+1 -> sphinganine + phosphate  (endoplasmic reticulum)
   Genes: YALI1_E25290g [YALI1E25290g] or YALI1_C15776g [YALI1C15776g]

24. ceramide-1 synthase (26C) (R203), EC 2.3.1.24
   sphinganine + hexacosanoyl-CoA -> CoA + ceramide-1-(C26) + H+_p+1  (endoplasmic reticulum)
   Genes: YALI1_F09542g [YALI1F09542g]

25. dihydroceramide, NADPH: oxygen oxidoreductase (R2136)
   H+_p+1 + NADPH + oxygen + Dihydroceramide -> NADP(+)_C21H28N7O17P3 + H2O + Phytoceramide  (endoplasmic reticulum)
   Genes: YALI1_E20626g [YALI1E20626g]

26. phytosphingosine synthesis (R664), EC 2.7.1.17, 1.14.13.169
   NADPH + sphinganine + oxygen -> NADP(+)_C21H28N7O17P3 + H2O + phytosphingosine  (endoplasmic reticulum)
   Genes: YALI1_E20626g [YALI1E20626g]

27. sphingolipid long chain base kinase (sphinganine) (R734), EC 2.7.1.91
   sphinganine + ATP -> sphinganine 1-phosphate + ADP + H+_p+1  (endoplasmic reticulum)
   Genes: YALI1_B14826g [YALI1B14826g]

28. sphinganine phosphate lyase (R730), EC 4.1.2.27
   sphinganine 1-phosphate -> O-phosphoethanolamine + hexadecanal + H+_p+1  (endoplasmic reticulum)
   Genes: COBRAProtein583 [YALI1E33285g]

29. acyl-CoA:sphingosine N-acyltransferase (R2134), EC 2.3.1.24, 2.3.1.297, 2.3.1.291, 2.3.1.298
   ceramide-1-(C24) + Acyl-coA -> CoA + Dihydroceramide  (endoplasmic reticulum)
   Genes: YALI1_F09542g [YALI1F09542g] or YALI1_D05038g [YALI1D05038g]

30. sphingoid base-phosphate phosphatase (phytosphingosine 1-phosphate) (R731), EC 3.1.3.4, 3.1.3.-
   H2O + phytosphingosine 1-phosphate -> phytosphingosine + phosphate  (endoplasmic reticulum)
   Genes: YALI1_E25290g [YALI1E25290g]

31. IPS phospholipase C (R428)
   H2O + mannosylinositol phosphorylceramide A (C26) -> ceramide-1-(C26) + mannose-1D-myo-inositol 1-phosphate  (endoplasmic reticulum)
   Genes: YALI1_D23128g [YALI1D23128g]

32. IPS phospholipase C (R429)
   H2O + mannosylinositol phosphorylceramide B' (C24) -> ceramide-2'-(C24) + mannose-1D-myo-inositol 1-phosphate  (endoplasmic reticulum)
   Genes: YALI1_D23128g [YALI1D23128g]

33. IPS phospholipase C (R430)
   H2O + mannosylinositol phosphorylceramide B' (C26) -> ceramide-2'-(C26) + mannose-1D-myo-inositol 1-phosphate  (endoplasmic reticulum)
   Genes: YALI1_D23128g [YALI1D23128g]

34. IPS phospholipase C (R431)
   H2O + mannosylinositol phosphorylceramide B (C24) -> ceramide-2-(C24) + mannose-1D-myo-inositol 1-phosphate  (endoplasmic reticulum)
   Genes: YALI1_D23128g [YALI1D23128g]

35. IPS phospholipase C (R432)
   H2O + mannosylinositol phosphorylceramide B (C26) -> ceramide-2-(C26) + mannose-1D-myo-inositol 1-phosphate  (endoplasmic reticulum)
   Genes: YALI1_D23128g [YALI1D23128g]

36. IPS phospholipase C (R433)
   H2O + mannosylinositol phosphorylceramide C (C24) -> ceramide-3-(C24) + mannose-1D-myo-inositol 1-phosphate  (endoplasmic reticulum)
   Genes: YALI1_D23128g [YALI1D23128g]

37. IPS phospholipase C (R434)
   H2O + mannosylinositol phosphorylceramide C (C26) -> ceramide-3-(C26) + mannose-1D-myo-inositol 1-phosphate  (endoplasmic reticulum)
   Genes: YALI1_D23128g [YALI1D23128g]

38. IPS phospholipase C (R435)
   H2O + mannosylinositol phosphorylceramide D (C24) -> ceramide-4-(C24) + mannose-1D-myo-inositol 1-phosphate  (endoplasmic reticulum)
   Genes: YALI1_D23128g [YALI1D23128g]

39. IPS phospholipase C (R436)
   H2O + mannosylinositol phosphorylceramide D (C26) -> ceramide-4-(C26) + mannose-1D-myo-inositol 1-phosphate  (endoplasmic reticulum)
   Genes: YALI1_D23128g [YALI1D23128g]

40. IPS phospholipase C (R437)
   H2O + inositol phosphomannosylinositol phosphoceramide A (C24) -> ceramide-1-(C24) + mannose-(1D-myo-inositol 1-phosphate)2  (endoplasmic reticulum)
   Genes: YALI1_D23128g [YALI1D23128g]

41. IPS phospholipase C (R438)
   H2O + inositol phosphomannosylinositol phosphoceramide A (C26) -> ceramide-1-(C26) + mannose-(1D-myo-inositol 1-phosphate)2  (endoplasmic reticulum)
   Genes: YALI1_D23128g [YALI1D23128g]

42. IPS phospholipase C (R439)
   H2O + inositol phosphomannosylinositol phosphoceramide B' (C24) -> ceramide-2'-(C24) + mannose-(1D-myo-inositol 1-phosphate)2  (endoplasmic reticulum)
   Genes: YALI1_D23128g [YALI1D23128g]

43. IPS phospholipase C (R440)
   H2O + inositol phosphomannosylinositol phosphoceramide B' (C26) -> ceramide-2'-(C26) + mannose-(1D-myo-inositol 1-phosphate)2  (endoplasmic reticulum)
   Genes: YALI1_D23128g [YALI1D23128g]

44. IPS phospholipase C (R441)
   H2O + inositol phosphomannosylinositol phosphoceramide B (C24) -> ceramide-2-(C24) + mannose-(1D-myo-inositol 1-phosphate)2  (endoplasmic reticulum)
   Genes: YALI1_D23128g [YALI1D23128g]

45. IPS phospholipase C (R442)
   H2O + inositol phosphomannosylinositol phosphoceramide B (C26) -> ceramide-2-(C26) + mannose-(1D-myo-inositol 1-phosphate)2  (endoplasmic reticulum)
   Genes: YALI1_D23128g [YALI1D23128g]

46. IPS phospholipase C (R443)
   H2O + inositol phosphomannosylinositol phosphoceramide C (C24) -> ceramide-3-(C24) + mannose-(1D-myo-inositol 1-phosphate)2  (endoplasmic reticulum)
   Genes: YALI1_D23128g [YALI1D23128g]

47. IPS phospholipase C (R444)
   H2O + inositol phosphomannosylinositol phosphoceramide C (C26) -> ceramide-3-(C26) + mannose-(1D-myo-inositol 1-phosphate)2  (endoplasmic reticulum)
   Genes: YALI1_D23128g [YALI1D23128g]

48. IPS phospholipase C (R445)
   H2O + inositol phosphomannosylinositol phosphoceramide D (C24) -> ceramide-4-(C24) + mannose-(1D-myo-inositol 1-phosphate)2  (endoplasmic reticulum)
   Genes: YALI1_D23128g [YALI1D23128g]

49. IPS phospholipase C (R446)
   H2O + inositol phosphomannosylinositol phosphoceramide D (C26) -> ceramide-4-(C26) + mannose-(1D-myo-inositol 1-phosphate)2  (endoplasmic reticulum)
   Genes: YALI1_D23128g [YALI1D23128g]

50. IPS phospholipase C (R447)
   H2O + inositol-P-ceramide A (C24) -> 1D-myo-inositol 3-phosphate + ceramide-1-(C24)  (mitochondria)
   Genes: YALI1_D23128g [YALI1D23128g]

51. IPS phospholipase C (R448)
   H2O + inositol-P-ceramide A (C26) -> 1D-myo-inositol 3-phosphate + ceramide-1-(C26)  (mitochondria)
   Genes: YALI1_D23128g [YALI1D23128g]

52. IPS phospholipase C (R449)
   H2O + inositol-P-ceramide B' (C24) -> 1D-myo-inositol 3-phosphate + ceramide-2'-(C24)  (mitochondria)
   Genes: YALI1_D23128g [YALI1D23128g]

53. IPS phospholipase C (R450)
   H2O + inositol-P-ceramide B' (C26) -> 1D-myo-inositol 3-phosphate + ceramide-2'-(C26)  (mitochondria)
   Genes: YALI1_D23128g [YALI1D23128g]

54. IPS phospholipase C (R451)
   H2O + inositol-P-ceramide B (C24) -> 1D-myo-inositol 3-phosphate + ceramide-2-(C24)  (mitochondria)
   Genes: YALI1_D23128g [YALI1D23128g]

55. IPS phospholipase C (R452)
   H2O + inositol-P-ceramide B (C26) -> 1D-myo-inositol 3-phosphate + ceramide-2-(C26)  (mitochondria)
   Genes: YALI1_D23128g [YALI1D23128g]

56. IPS phospholipase C (R453)
   H2O + inositol-P-ceramide C (C24) -> 1D-myo-inositol 3-phosphate + ceramide-3-(C24)  (mitochondria)
   Genes: YALI1_D23128g [YALI1D23128g]

57. IPS phospholipase C (R454)
   H2O + inositol-P-ceramide C (C26) -> 1D-myo-inositol 3-phosphate + ceramide-3-(C26)  (mitochondria)
   Genes: YALI1_D23128g [YALI1D23128g]

58. IPS phospholipase C (R455)
   H2O + inositol-P-ceramide D (C24) -> 1D-myo-inositol 3-phosphate + ceramide-4-(C24)  (mitochondria)
   Genes: YALI1_D23128g [YALI1D23128g]

59. IPS phospholipase C (R456)
   H2O + inositol-P-ceramide D (C26) -> 1D-myo-inositol 3-phosphate + ceramide-4-(C26)  (mitochondria)
   Genes: YALI1_D23128g [YALI1D23128g]

60. IPS phospholipase C (R457)
   H2O + mannosylinositol phosphorylceramide A (C24) -> ceramide-1-(C24) + mannose-1D-myo-inositol 1-phosphate  (mitochondria)
   Genes: YALI1_D23128g [YALI1D23128g]

61. IPS phospholipase C (R458)
   H2O + mannosylinositol phosphorylceramide A (C26) -> ceramide-1-(C26) + mannose-1D-myo-inositol 1-phosphate  (mitochondria)
   Genes: YALI1_D23128g [YALI1D23128g]

62. IPS phospholipase C (R459)
   H2O + mannosylinositol phosphorylceramide B' (C24) -> ceramide-2'-(C24) + mannose-1D-myo-inositol 1-phosphate  (mitochondria)
   Genes: YALI1_D23128g [YALI1D23128g]

63. IPS phospholipase C (R460)
   H2O + mannosylinositol phosphorylceramide B' (C26) -> ceramide-2'-(C26) + mannose-1D-myo-inositol 1-phosphate  (mitochondria)
   Genes: YALI1_D23128g [YALI1D23128g]

64. IPS phospholipase C (R461)
   H2O + mannosylinositol phosphorylceramide B (C24) -> ceramide-2-(C24) + mannose-1D-myo-inositol 1-phosphate  (mitochondria)
   Genes: YALI1_D23128g [YALI1D23128g]

65. IPS phospholipase C (R462)
   H2O + mannosylinositol phosphorylceramide B (C26) -> ceramide-2-(C26) + mannose-1D-myo-inositol 1-phosphate  (mitochondria)
   Genes: YALI1_D23128g [YALI1D23128g]

66. IPS phospholipase C (R463)
   H2O + mannosylinositol phosphorylceramide C (C24) -> ceramide-3-(C24) + mannose-1D-myo-inositol 1-phosphate  (mitochondria)
   Genes: YALI1_D23128g [YALI1D23128g]

67. IPS phospholipase C (R464)
   H2O + mannosylinositol phosphorylceramide C (C26) -> ceramide-3-(C26) + mannose-1D-myo-inositol 1-phosphate  (mitochondria)
   Genes: YALI1_D23128g [YALI1D23128g]

68. IPS phospholipase C (R465)
   H2O + mannosylinositol phosphorylceramide D (C24) -> ceramide-4-(C24) + mannose-1D-myo-inositol 1-phosphate  (mitochondria)
   Genes: YALI1_D23128g [YALI1D23128g]

69. IPS phospholipase C (R466)
   H2O + mannosylinositol phosphorylceramide D (C26) -> ceramide-4-(C26) + mannose-1D-myo-inositol 1-phosphate  (mitochondria)
   Genes: YALI1_D23128g [YALI1D23128g]

70. IPS phospholipase C (R467)
   H2O + inositol phosphomannosylinositol phosphoceramide A (C24) -> ceramide-1-(C24) + mannose-(1D-myo-inositol 1-phosphate)2  (mitochondria)
   Genes: YALI1_D23128g [YALI1D23128g]

71. IPS phospholipase C (R468)
   H2O + inositol phosphomannosylinositol phosphoceramide A (C26) -> ceramide-1-(C26) + mannose-(1D-myo-inositol 1-phosphate)2  (mitochondria)
   Genes: YALI1_D23128g [YALI1D23128g]

72. IPS phospholipase C (R469)
   H2O + inositol phosphomannosylinositol phosphoceramide B' (C24) -> ceramide-2'-(C24) + mannose-(1D-myo-inositol 1-phosphate)2  (mitochondria)
   Genes: YALI1_D23128g [YALI1D23128g]

73. IPS phospholipase C (R470)
   H2O + inositol phosphomannosylinositol phosphoceramide B' (C26) -> ceramide-2'-(C26) + mannose-(1D-myo-inositol 1-phosphate)2  (mitochondria)
   Genes: YALI1_D23128g [YALI1D23128g]

74. IPS phospholipase C (R471)
   H2O + inositol phosphomannosylinositol phosphoceramide B (C24) -> ceramide-2-(C24) + mannose-(1D-myo-inositol 1-phosphate)2  (mitochondria)
   Genes: YALI1_D23128g [YALI1D23128g]

75. IPS phospholipase C (R472)
   H2O + inositol phosphomannosylinositol phosphoceramide B (C26) -> ceramide-2-(C26) + mannose-(1D-myo-inositol 1-phosphate)2  (mitochondria)
   Genes: YALI1_D23128g [YALI1D23128g]

76. IPS phospholipase C (R473)
   H2O + inositol phosphomannosylinositol phosphoceramide C (C24) -> ceramide-3-(C24) + mannose-(1D-myo-inositol 1-phosphate)2  (mitochondria)
   Genes: YALI1_D23128g [YALI1D23128g]

77. IPS phospholipase C (R474)
   H2O + inositol phosphomannosylinositol phosphoceramide C (C26) -> ceramide-3-(C26) + mannose-(1D-myo-inositol 1-phosphate)2  (mitochondria)
   Genes: YALI1_D23128g [YALI1D23128g]

78. IPS phospholipase C (R475)
   H2O + inositol phosphomannosylinositol phosphoceramide D (C24) -> ceramide-4-(C24) + mannose-(1D-myo-inositol 1-phosphate)2  (mitochondria)
   Genes: YALI1_D23128g [YALI1D23128g]

79. IPS phospholipase C (R476)
   H2O + inositol phosphomannosylinositol phosphoceramide D (C26) -> ceramide-4-(C26) + mannose-(1D-myo-inositol 1-phosphate)2  (mitochondria)
   Genes: YALI1_D23128g [YALI1D23128g]

80. IPS phospholipase C (R477)
   H2O + inositol-P-ceramide A (C24) -> ceramide-1-(C24) + 1D-myo-inositol 1-phosphate + 2 H+_p+1  (endoplasmic reticulum)
   Genes: YALI1_D23128g [YALI1D23128g]

81. IPS phospholipase C (R478)
   H2O + inositol-P-ceramide A (C26) -> ceramide-1-(C26) + 1D-myo-inositol 1-phosphate + 2 H+_p+1  (endoplasmic reticulum)
   Genes: YALI1_D23128g [YALI1D23128g]

82. IPS phospholipase C (R479)
   H2O + inositol-P-ceramide B' (C24) -> ceramide-2'-(C24) + 1D-myo-inositol 1-phosphate + 2 H+_p+1  (endoplasmic reticulum)
   Genes: YALI1_D23128g [YALI1D23128g]

83. IPS phospholipase C (R480)
   H2O + inositol-P-ceramide B' (C26) -> ceramide-2'-(C26) + 1D-myo-inositol 1-phosphate + 2 H+_p+1  (endoplasmic reticulum)
   Genes: YALI1_D23128g [YALI1D23128g]

84. IPS phospholipase C (R481)
   H2O + inositol-P-ceramide B (C24) -> ceramide-2-(C24) + 1D-myo-inositol 1-phosphate + 2 H+_p+1  (endoplasmic reticulum)
   Genes: YALI1_D23128g [YALI1D23128g]

85. IPS phospholipase C (R482)
   H2O + inositol-P-ceramide B (C26) -> ceramide-2-(C26) + 1D-myo-inositol 1-phosphate + 2 H+_p+1  (endoplasmic reticulum)
   Genes: YALI1_D23128g [YALI1D23128g]

86. IPS phospholipase C (R483)
   H2O + inositol-P-ceramide C (C24) -> ceramide-3-(C24) + 1D-myo-inositol 1-phosphate + 2 H+_p+1  (endoplasmic reticulum)
   Genes: YALI1_D23128g [YALI1D23128g]

87. IPS phospholipase C (R484)
   H2O + inositol-P-ceramide C (C26) -> ceramide-3-(C26) + 1D-myo-inositol 1-phosphate + 2 H+_p+1  (endoplasmic reticulum)
   Genes: YALI1_D23128g [YALI1D23128g]

88. IPS phospholipase C (R485)
   H2O + inositol-P-ceramide D (C24) -> ceramide-4-(C24) + 1D-myo-inositol 1-phosphate + 2 H+_p+1  (endoplasmic reticulum)
   Genes: YALI1_D23128g [YALI1D23128g]

89. IPS phospholipase C (R486)
   H2O + inositol-P-ceramide D (C26) -> ceramide-4-(C26) + 1D-myo-inositol 1-phosphate + 2 H+_p+1  (endoplasmic reticulum)
   Genes: YALI1_D23128g [YALI1D23128g]

90. Ceramide-1 synthase (26C) (R2124)
   hexacosanoyl-CoA + Sphinganine -> H+_p+1 + CoA + Ceramide-1 (Sphinganine:n-C26:0)  (cytoplasm)
   Genes: YALI1_F09542g [YALI1F09542g] or YALI1_D05038g [YALI1D05038g]

91. Inositol phosphorylceramide synthase (ceramide-1, 26C), yeast-specific (R2148), EC 1.14.19.17
   0.01 1-phosphatidyl-1D-myo-inositol + Ceramide-1 (Sphinganine:n-C26:0) -> 0.01 1,2-Diacyl-sn-glycerol + 0.01 Inositol phosphorylceramide, ceramide-1 (26C), yeast-specific  (cytoplasm)
   Genes: YALI1_D08000g [YALI1D08000g]

92. mannose-inositol phosphorylceramide synthase (ceramide-1, 26C), yeast-specific (R2149)
   GDP-alpha-D-mannose + 0.01 Inositol phosphorylceramide, ceramide-1 (26C), yeast-specific -> H+_p+1 + GDP + 0.01 mannosylinositol phosphorylceramide A (C26)  (cytoplasm)
   Genes: YALI1_F10633g [YALI1F10633g] and YALI1_F21567g [YALI1F21567g]

93. Ceramide-1 synthase (24C) (R2127)
   tetracosanoyl-CoA + Sphinganine -> H+_p+1 + CoA + Ceramide-1 (Sphinganine:n-C24:0)  (cytoplasm)
   Genes: YALI1_F09542g [YALI1F09542g] or YALI1_D05038g [YALI1D05038g]

94. Inositol phosphorylceramide synthase (ceramide-1, 24C), yeast-specific (R2143), EC 1.14.19.17
   0.01 1-phosphatidyl-1D-myo-inositol + Ceramide-1 (Sphinganine:n-C24:0) -> 0.01 1,2-Diacyl-sn-glycerol + 0.01 Inositol phosphorylceramide, ceramide-1 (24C), yeast-specific  (cytoplasm)
   Genes: YALI1_D08000g [YALI1D08000g]

95. mannose-inositiol phophorylceramide synthase (ceramide-1, 24C), yeast-specific (R2146)
   GDP-alpha-D-mannose + 0.01 Inositol phosphorylceramide, ceramide-1 (24C), yeast-specific -> H+_p+1 + GDP + 0.01 mannosylinositol phosphorylceramide A (C24)  (cytoplasm)
   Genes: YALI1_F10633g [YALI1F10633g] and YALI1_F21567g [YALI1F21567g]

96. Ceramide-2 synthase (24C) (R2129)
   tetracosanoyl-CoA + Phytosphingosine -> H+_p+1 + CoA + Ceramide-2 (Phytosphingosine:n-C24:0)  (cytoplasm)
   Genes: YALI1_F09542g [YALI1F09542g] or YALI1_D05038g [YALI1D05038g]

97. Inositol phosphorylceramide synthase (ceramide-2, 24C), yeast-specific (R2151), EC 1.14.19.17
   0.01 1-phosphatidyl-1D-myo-inositol + Ceramide-2 (Phytosphingosine:n-C24:0) -> 0.01 1,2-Diacyl-sn-glycerol + 0.01 Inositol phosphorylceramide, ceramide-2 (24C), yeast-specific  (cytoplasm)
   Genes: YALI1_D08000g [YALI1D08000g]

98. mannose-inositol phosphorylceramide synthase (ceramide-2, 24C), yeast-specific (R2152)
   GDP-alpha-D-mannose + 0.01 Inositol phosphorylceramide, ceramide-2 (24C), yeast-specific -> H+_p+1 + GDP + 0.01 mannosylinositol phosphorylceramide B (C24)  (cytoplasm)
   Genes: YALI1_F10633g [YALI1F10633g] and YALI1_F21567g [YALI1F21567g]

99. Ceramide-2 synthase (26C) (R2132)
   hexacosanoyl-CoA + Phytosphingosine -> H+_p+1 + CoA + Ceramide-2 (Phytosphingosine:n-C26:0)  (cytoplasm)
   Genes: YALI1_F09542g [YALI1F09542g] or YALI1_D05038g [YALI1D05038g]

100. Inositol phosphoryceramide synthase (ceramide-2, 26C), yeast-specific (R2154), EC 1.14.19.17
   0.01 1-phosphatidyl-1D-myo-inositol + Ceramide-2 (Phytosphingosine:n-C26:0) -> 0.01 1,2-Diacyl-sn-glycerol + 0.01 Inositol phosphorylceramide, ceramide-2 (26C), yeast-specific  (cytoplasm)
   Genes: YALI1_D08000g [YALI1D08000g]

101. mannose-inositol phosphorylceramide synthase (ceramide-2, 26C), yeast-specific (R2155)
   GDP-alpha-D-mannose + 0.01 Inositol phosphorylceramide, ceramide-2 (26C), yeast-specific -> H+_p+1 + GDP + 0.01 mannosylinositol phosphorylceramide B (C26)  (cytoplasm)
   Genes: YALI1_F10633g [YALI1F10633g] and YALI1_F21567g [YALI1F21567g]

102. Inositol phosphorylceramide synthase (ceramide-3, 24C), yeast-specific (R2157), EC 1.14.19.17
   0.01 1-phosphatidyl-1D-myo-inositol + Ceramide-3 (Phytosphingosine:n-C24:0OH) -> 0.01 1,2-Diacyl-sn-glycerol + 0.01 Inositol phosphorylceramide, ceramide-3 (24C), yeast-specific  (cytoplasm)
   Genes: YALI1_D08000g [YALI1D08000g]

103. mannose-inositol phosphorylceramide synthase (ceramide-3, 24C), yeast-specific (R2159)
   GDP-alpha-D-mannose + 0.01 Inositol phosphorylceramide, ceramide-3 (24C), yeast-specific -> H+_p+1 + GDP + 0.01 mannosylinositol phosphorylceramide C (C24)  (cytoplasm)
   Genes: YALI1_F10633g [YALI1F10633g] and YALI1_F21567g [YALI1F21567g]

104. Inositol phosphorylceramide synthase (ceramide-3, 26C), yeast-specific (R2161), EC 1.14.19.17
   0.01 1-phosphatidyl-1D-myo-inositol + Ceramide-3 (Phytosphingosine:n-C26:0OH) -> 0.01 1,2-Diacyl-sn-glycerol + 0.01 Inositol phosphorylceramide, ceramide-3 (26C), yeast-specific  (cytoplasm)
   Genes: YALI1_D08000g [YALI1D08000g]

105. mannose-inositol phosphorylceramide synthase (ceramide-3, 26C), yeast-specific (R2162)
   GDP-alpha-D-mannose + 0.01 Inositol phosphorylceramide, ceramide-3 (26C), yeast-specific -> H+_p+1 + GDP + 0.01 mannosylinositol phosphorylceramide C (C26)  (cytoplasm)
   Genes: YALI1_F10633g [YALI1F10633g] and YALI1_F21567g [YALI1F21567g]